AGORA 1.03 Aeromonas caviae Ae398, a genome-scale metabolic model of Aeromonas caviae Ae398: subsystems with one or two reactions

1. 4 hydroxybenzoate carboxy lyase phenol forming
   4-hydroxybenzoate + H+ <=> CO2 + Phenol  (cytosol)
   Genes: g.3542.peg.2684
2. 4-Nitrophenyl phosphate phosphohydrolase
   4-nitrophenyl phosphate(2-) + H2O => H+ + phosphate + 4-Hydroxynitrobenzene, p-Nitrophenol  (cytosol)
   Genes: g.3542.peg.2831 or g.3542.peg.2225
Subsystem: Aminobenzoate degradation

1. formaldehyde dehydrogenase, EC 1.1.1, 1.1.1.284
   hydroxymethylglutathione + NAD+ <=> S-formylglutathionate(1-) + H+ + NADH  (cytosol)
   Genes: g.3542.peg.1106
2. S-(hydroxymethyl)glutathione:NADP+ oxidoreductase
   S-(hydroxymethyl)glutathione(1-) + NADP+ <=> S-formylglutathionate(1-) + H+ + NADPH  (cytosol)
   Genes: g.3542.peg.1106
Subsystem: Methane metabolism

1. Glucose-1-Phosphate Thymidylyltransferase, EC 2.7.7.24
   dTTP + D-Glucose 1-phosphate + H+ => dTDP-glucose(2-) + Diphosphate  (cytosol)
   Genes: g.3542.peg.2666
2. DTDPglucose 4, 6-Dehydratase, EC 4.2.1.46
   dTDP-glucose(2-) => dTDP-4-dehydro-6-deoxy-alpha-D-glucose(2-) + H2O  (cytosol)
   Genes: g.3542.peg.212 or g.3542.peg.2734
Subsystem: Nucleotide sugar metabolism

1. galactarate dehydratase, EC 4.2.1.42
   D-Galactarate => 5-Dehydro-4-deoxy-D-glucarate + H2O  (cytosol)
   Genes: g.3542.peg.2734 or g.3542.peg.212
Subsystem: Ascorbate and aldarate metabolism

1. glutamyl-tRNA reductase, EC 1.2.1.70
   L-Glutamyl-tRNA(Glu) + H+ + NADPH => L-Glutamate 1-semialdehyde + NADP+ + tRNA (Glu)  (cytosol)
   Genes: g.3542.peg.488
2. Glutamyl-tRNA synthetase, EC 6.1.1, 6.1.1.17, 6.1.1.24
   ATP + L-glutamate(1-) + tRNA (Glu) => AMP + L-Glutamyl-tRNA(Glu) + Diphosphate  (cytosol)
   Genes: g.3542.peg.2090
Subsystem: tRNA Charging

1. GTP Cyclohydrolase I, EC 3.5.4.16
   GTP + H2O => 7,8-dihydroneopterin 3-triphosphate(4-) + Formate + H+  (cytosol)
   Genes: 878320.4.peg.1981
2. Tetrahydrobiopterin-4A-Carbinolamine Dehydratase
   4a-hydroxytetrahydrobiopterin => 6,7-dihydrobiopterin + H2O  (cytosol)
   Genes: g.3542.peg.1413
Subsystem: Tetrahydrobiopterin metabolism

1. isochorismatase, EC 3.3.2.1
   H2O + Isochorismate => 2,3-Dihydro-2,3-dihydroxybenzoate + pyruvate  (cytosol)
   Genes: g.3542.peg.137 or g.3542.peg.173 or g.3542.peg.2929 or g.3542.peg.165
Subsystem: Biosynthesis of siderophore group nonribosomal peptides

1. 3-Sulfoalanine Carboxy-Lyase, EC 4.1.1.15, 4.1.1.29
   L-cysteate(1-) + H+ => CO2 + Taurine  (cytosol)
   Genes: g.3542.peg.717
Subsystem: Taurine and hypotaurine metabolism

1. Mevalonate Kinase (ATP) Cytosol
   ATP + (R)-mevalonate => (R)-5-phosphonatomevalonate(3-) + ADP + H+  (cytosol)
   Genes: g.3542.peg.687
Subsystem: Squalene and cholesterol synthesis

1. Sialidase, Cytosol (Neu2)
   GT1b + H2O => N-acetylneuraminate + GD1b  (cytosol)
   Genes: g.3542.peg.1842 or g.3542.peg.282
Subsystem: O-Glycan degradation

1. (R)-Pantetheine Amidohydrolase, EC 3.5.1.92
   H2O + pantetheine => cysteaminium + (R)-Pantothenate  (cytosol)
   Genes: g.3542.peg.2978
2. ATP:Pantothenate 4-Phosphotransferase, EC 2.7.1.33
   N-[(R)-pantothenoyl]-L-cysteinate + ATP <=> N-((R)-4-Phosphopantothenoyl)-L-cysteine + ADP + H+  (cytosol)
   Genes: g.3542.peg.3330
Subsystem: CoA catabolism

1. NADPH protein-disulfide oxidoreductase
   NADP+ + Protein dithiol <=> H+ + NADPH + Protein disulfide  (cytosol)
   Genes: g.3542.peg.2236
2. Peptide-methionine thioredoxin-disulfide S-oxidoreductase
   H2O + Peptide-L-methionine + Oxidized thioredoxin <=> Peptide-L-methionine (R)-S-oxide + Reduced thioredoxin  (cytosol)
   Genes: g.3542.peg.3376
Subsystem: Others

1. raffinose hydrolyzing enzyme, EC 3.2.1.26
   H2O + Raffinose => D-Fructose + Melibiose  (cytosol)
   Genes: g.3542.peg.581
Subsystem: Plant polysaccharide degradation

1. Retinol Dehydrogenase (All-Trans), EC 1.1.1.1, 1.1.1.105
   NAD+ + All-trans-Retinol <=> H+ + NADH + All-trans-Retinal  (cytosol)
   Genes: g.3542.peg.1171 or g.3542.peg.886 or g.3542.peg.343 or g.3542.peg.2350
Subsystem: Vitamin A metabolism

1. Palmitoyl Coenzyme A Hydrolase
   choloyl-CoA(4-) + H2O => Cholate + CoA + H+  (cytosol)
   Genes: g.3542.peg.1231 or g.3542.peg.1065
2. Alcohol Dehydrogenase Bile Acid Biosynthesis
   NAD+ + 5beta-cholestane-3alpha,7alpha,26-triol <=> H+ + NADH + 3alpha,7alpha-dihydroxy-5beta-cholestan-26-al  (cytosol)
   Genes: g.3542.peg.343 or g.3542.peg.1171 or g.3542.peg.886 or g.3542.peg.2350
Subsystem: Bile acid synthesis

1. RE1944, EC 2.7.7.63, 6.3.1.20
   ATP + Lipoate <=> lipoyl-AMP(1-) + Diphosphate  (cytosol)
   Genes: g.3542.peg.891 or g.3542.peg.398
Subsystem: Lipoate metabolism

1. Sedoheptulose 1,7-bisphosphate 1-phosphohydrolase
   H2O + Sedoheptulose 1,7-bisphosphate => phosphate + Sedoheptulose 7-phosphate  (cytosol)
   Genes: g.3542.peg.1771
Subsystem: Carbon fixation in photosynthetic organisms

1. Se-Adenosylselenohomocysteine Hydrolase, EC 3.3.1.1
   H2O + Se-Adenosylselenohomocysteine => Adenosine + Selenohomocysteine  (cytosol)
   Genes: g.3542.peg.137 or g.3542.peg.2929 or g.3542.peg.173 or g.3542.peg.165
2. Selenophosphate Synthase, EC 2.7.9.3
   ATP + H2O + Selenide => AMP + phosphate + Selenophosphate  (cytosol)
   Genes: g.3542.peg.1468
Subsystem: Selenoamino acid metabolism